Organism: Homo sapiens
Category: Metabolite Pathway / Metabolic

Summary:
A triglyceride (TG, triacylglycerol, TAG, or triacylglyceride) is an ester derived from glycerol and three fatty acids. Triglycerides are the main constituents of body fat in humans and other animals, as well as vegetable fat. They are also present in the blood to enable the bidirectional transference of adipose fat and blood glucose from the liver, and are a major component of human skin oils. (Wikipedia) De novo biosynthesis of triglycerides is also known as the phosphatidic acid pathway, and it is mainly associated with the liver and adipose tissue. All membrane-localized enzymes are coloured dark green in the image. First, dihydroxyacetone phosphate (or glycerone phosphate) from glycolysis is used by the cytosolic enzyme glycerol-3-phosphate dehydrogenase [NAD(+)] to synthesize sn-glycerol 3-phosphate. Second, the mitochondrial outer membrane enzyme glycerol-3-phosphate acyltransferase esterifies an acyl-group to the sn-1 position of sn-glycerol 3-phosphate to form 1-acyl-sn-glycerol 3-phosphate (lysophosphatidic acid or LPA). The next three steps are localized to the endoplasmic reticulum membrane. The enzyme 1-acyl-sn-glycerol-3-phosphate acyltransferase converts LPA into phosphatidic acid (1,2-diacyl-sn-glycerol 3-phosphate) by esterifying an acyl-group to the sn-2 position of the glycerol backbone. Next, magnesium-dependent phosphatidate phosphatase catalyzes the conversion of phosphatidic acid into diacylglycerol. Last, the enzyme diacylglycerol O-acyltransferase synthesizes triacylglycerol from diacylglycerol and a fatty acyl-CoA.

Proteins:
Glycerol-3-phosphate acyltransferase 1, mitochondrial (GPAM, Q9HCL2); Glycerol-3-phosphate dehydrogenase [NAD(+)], cytoplasmic (GPD1, P21695); 1-acyl-sn-glycerol-3-phosphate acyltransferase alpha (AGPAT1, Q99943); Diacylglycerol O-acyltransferase 1 (DGAT1, O75907); Phosphatidate phosphatase LPIN1 (LPIN1, Q14693)

Metabolites:
Clupanodonoyl-CoA; Coenzyme A; DG(18:0/22:5(7Z,10Z,13Z,16Z,19Z)/0:0); Dihydroxyacetone phosphate; Eicosanoyl-CoA; Glycerol 3-phosphate; Hydrogen Ion; LPA(18:0/0:0); NAD; NADH; PA(18:0/22:5(7Z,10Z,13Z,16Z,19Z)); Phosphate; Stearoyl-CoA; TG(18:0/22:5(7Z,10Z,13Z,16Z,19Z)/20:0); Water

Reactions and transport:
1. NADH + Dihydroxyacetone phosphate + Hydrogen Ion => NAD + Glycerol 3-phosphate; catalysed by Glycerol-3-phosphate dehydrogenase [NAD(+)], cytoplasmic (GPD1)
2. Stearoyl-CoA + Glycerol 3-phosphate => Coenzyme A + LPA(18:0/0:0); catalysed by Glycerol-3-phosphate acyltransferase 1, mitochondrial (GPAM)
3. Clupanodonoyl-CoA + LPA(18:0/0:0) => Coenzyme A + PA(18:0/22:5(7Z,10Z,13Z,16Z,19Z)); catalysed by 1-acyl-sn-glycerol-3-phosphate acyltransferase alpha (AGPAT1)
4. PA(18:0/22:5(7Z,10Z,13Z,16Z,19Z)) + Water => Phosphate + DG(18:0/22:5(7Z,10Z,13Z,16Z,19Z)/0:0); catalysed by Phosphatidate phosphatase LPIN1 (LPIN1)
5. Eicosanoyl-CoA + DG(18:0/22:5(7Z,10Z,13Z,16Z,19Z)/0:0) => Coenzyme A + TG(18:0/22:5(7Z,10Z,13Z,16Z,19Z)/20:0); catalysed by Diacylglycerol O-acyltransferase 1 (DGAT1)

Linked pathways:
Glycolysis via Dihydroxyacetone phosphate

References:
PMID 18238778, PMID 21873652, PMID 16214399, PMID 8944226, PMID 24549054, PMID 7772607, PMID 14702039, PMID 17974005

Pathway: De Novo Triacylglycerol Biosynthesis TG(18:0/22:5(7Z,10Z,13Z,16Z,19Z)/20:0) (SMP0018816, PW019691)